Blood Group Biosynthesis in an organism or community that the file does not name
Subsystem of BiGG (Jingyi-Cai/OptME), a genome-scale metabolic model of an organism or community that the file does not name. It holds 46 reactions.
The model file names no subsystems; reactions are grouped by the subsystem or pathway that their identifiers have in BiGG, VMH, KEGG or MetaCyc, so a group may be only a fragment of its pathway.

1. UDP-GlcNAc:betaGal beta-1,3-N-acetylglucosaminyltransferase 5
   Galactosyl glucosyl ceramide + UDP-N-acetyl-D-glucosamine => (Gal)1 (Glc)1 (GlcNAc)1 (Cer)1 + H+ + UDP  (Golgi apparatus)

2. Beta galactosyltransferase
   (Gal)1 (Glc)1 (GlcNAc)1 (Cer)1 + UDPgalactose => Lc4Cer + H+ + UDP  (Golgi apparatus)

3. ST3 beta-galactoside alpha-2,3-sialyltransferase 3
   CMP-N-acetylneuraminate + Lc4Cer => (Gal)3 (Glc)1 (GlcNAc)1 (Cer)1 + CMP + H+  (Golgi apparatus)

4. Fucosyltransferase 3 (galactoside 3(4)-L-fucosyltransferase, Lewis blood group included) 1
   (Gal)3 (Glc)1 (GlcNAc)1 (Cer)1 + GDP-L-fucose => IV3-a-Neu5Ac,III4-a-Fuc-Lc4Cer + GDP + H+  (Golgi apparatus)

5. Galactoside 2-alpha-L-fucosyltransferase 1, EC 2.4.1.69
   Lc4Cer + GDP-L-fucose => Type IH glycolipid + GDP + H+  (Golgi apparatus)

6. ABO blood group (transferase A, alpha 1-3-N-acetylgalactosaminyltransferase; transferase B, alpha 1-3-galactosyltransferase)
   Type IH glycolipid + UDP-N-acetyl-D-galactosamine => Type IA glycolipid + H+ + UDP  (Golgi apparatus)

7. Fucosyltransferase 3 (galactoside 3(4)-L-fucosyltransferase, Lewis blood group included) 1
   Type IA glycolipid + GDP-L-fucose => (Gal)2 (GalNAc)1 (Glc)1 (GlcNAc)1 (LFuc)2 (Cer)1 + GDP + H+  (Golgi apparatus)

8. Fucosyltransferase 3 (galactoside 3(4)-L-fucosyltransferase, Lewis blood group included) 1
   Type IH glycolipid + GDP-L-fucose => Leb glycolipid + GDP + H+  (Golgi apparatus)

9. ABO blood group (transferase A, alpha 1-3-N-acetylgalactosaminyltransferase; transferase B, alpha 1-3-galactosyltransferase)
   Type IH glycolipid + UDPgalactose => Type IB glycolipid + H+ + UDP  (Golgi apparatus)

10. Fucosyltransferase 3 (galactoside 3(4)-L-fucosyltransferase, Lewis blood group included) 1
   Type IB glycolipid + GDP-L-fucose => (Gal)3 (Glc)1 (GlcNAc)1 (LFuc)2 (Cer)1 + GDP + H+  (Golgi apparatus)

11. Fucosyltransferase 3 (galactoside 3(4)-L-fucosyltransferase, Lewis blood group included) 1
   Lc4Cer + GDP-L-fucose => Lea glycolipid + GDP + H+  (Golgi apparatus)

12. UDP-GlcNAc:betaGal beta-1,3-N-acetylglucosaminyltransferase 3, Golgi apparatus
   (Gal)1 (Glc)1 (GlcNAc)1 (Cer)1 + UDPgalactose => Lactoneotetraosylceramide + H+ + UDP  (Golgi apparatus)

13. UDP-GlcNAc:betaGal beta-1,3-N-acetylglucosaminyltransferase 1
   Lactoneotetraosylceramide + UDP-N-acetyl-D-glucosamine => NLc5Cer + H+ + UDP  (Golgi apparatus)

14. UDP-GlcNAc:betaGal beta-1,3-N-acetylglucosaminyltransferase 3, Golgi apparatus
   NLc5Cer + UDPgalactose => I-antigen + H+ + UDP  (Golgi apparatus)

15. UDP-GlcNAc:betaGal beta-1,3-N-acetylglucosaminyltransferase 1
   I-antigen + UDP-N-acetyl-D-glucosamine => NLc7Cer + H+ + UDP  (Golgi apparatus)

16. UDP-GlcNAc:betaGal beta-1,3-N-acetylglucosaminyltransferase 3, Golgi apparatus
   NLc7Cer + UDPgalactose => NLc8Cer + H+ + UDP  (Golgi apparatus)

17. Alpha-(1,3)-fucosyltransferase
   NLc8Cer + GDP-L-fucose => (Gal)4 (Glc)1 (GlcNAc)3 (LFuc)1 (Cer)1 + GDP + H+  (Golgi apparatus)

18. Alpha-(1,3)-fucosyltransferase
   (Gal)4 (Glc)1 (GlcNAc)3 (LFuc)1 (Cer)1 + GDP-L-fucose => (Gal)4 (Glc)1 (GlcNAc)3 (LFuc)2 (Cer)1 + GDP + H+  (Golgi apparatus)

19. Alpha-(1,3)-fucosyltransferase
   (Gal)4 (Glc)1 (GlcNAc)3 (LFuc)2 (Cer)1 + GDP-L-fucose => (Gal)4 (Glc)1 (GlcNAc)3 (LFuc)3 (Cer)1 + GDP + H+  (Golgi apparatus)

20. Alpha-(1,3)-fucosyltransferase
   I-antigen + GDP-L-fucose => V3Fuc-nLc6Cer + GDP + H+  (Golgi apparatus)

21. Alpha-(1,3)-fucosyltransferase
   V3Fuc-nLc6Cer + GDP-L-fucose => V3Fuc,III3Fuc-nLc6Cer + GDP + H+  (Golgi apparatus)

22. Alpha-(1,3)-fucosyltransferase
   I-antigen + GDP-L-fucose => III3Fuc-nLc6Cer + GDP + H+  (Golgi apparatus)

23. Type 2 lactosamine alpha-2,3-sialyltransferase
   CMP-N-acetylneuraminate + I-antigen => VI3NeuAc-nLc6Cer + CMP + H+  (Golgi apparatus)

24. Galactoside 2-alpha-L-fucosyltransferase 1
   I-antigen + GDP-L-fucose => VI2Fuc-nLc6 + GDP + H+  (Golgi apparatus)

25. Alpha-(1,3)-fucosyltransferase
   VI2Fuc-nLc6 + GDP-L-fucose => (Gal)3 (Glc)1 (GlcNAc)2 (LFuc)2 (Cer)1 + GDP + H+  (Golgi apparatus)

26. Alpha-(1,3)-fucosyltransferase
   (Gal)3 (Glc)1 (GlcNAc)2 (LFuc)2 (Cer)1 + GDP-L-fucose => (Gal)3 (Glc)1 (GlcNAc)2 (LFuc)3 (Cer)1 + GDP + H+  (Golgi apparatus)

27. ABO blood group (transferase A, alpha 1-3-N-acetylgalactosaminyltransferase; transferase B, alpha 1-3-galactosyltransferase)
   VI2Fuc-nLc6 + UDP-N-acetyl-D-galactosamine => (Gal)3 (GalNAc)1 (Glc)1 (GlcNAc)2 (LFuc)1 (Cer)1 + H+ + UDP  (Golgi apparatus)

28. UDP-GlcNAc:betaGal beta-1,3-N-acetylglucosaminyltransferase 3, Golgi apparatus
   (Gal)3 (GalNAc)1 (Glc)1 (GlcNAc)2 (LFuc)1 (Cer)1 + UDPgalactose => (Gal)4 (GalNAc)1 (Glc)1 (GlcNAc)2 (LFuc)1 (Cer)1 + H+ + UDP  (Golgi apparatus)

29. Galactoside 2-alpha-L-fucosyltransferase 1
   (Gal)4 (GalNAc)1 (Glc)1 (GlcNAc)2 (LFuc)1 (Cer)1 + GDP-L-fucose => (Gal)4 (GalNAc)1 (Glc)1 (GlcNAc)2 (LFuc)2 (Cer)1 + GDP + H+  (Golgi apparatus)

30. ABO blood group (transferase A, alpha 1-3-N-acetylgalactosaminyltransferase; transferase B, alpha 1-3-galactosyltransferase)
   (Gal)4 (GalNAc)1 (Glc)1 (GlcNAc)2 (LFuc)2 (Cer)1 + UDP-N-acetyl-D-galactosamine => Type IIIAb + H+ + UDP  (Golgi apparatus)

31. ABO blood group (transferase A, alpha 1-3-N-acetylgalactosaminyltransferase; transferase B, alpha 1-3-galactosyltransferase)
   VI2Fuc-nLc6 + UDPgalactose => (Gal)4 (Glc)1 (GlcNAc)2 (LFuc)1 (Cer)1 + H+ + UDP  (Golgi apparatus)

32. N-acetyllactosaminide beta-1,6-N-acetylglucosaminyl-transferase
   I-antigen + UDP-N-acetyl-D-glucosamine => (Gal)3 (Glc)1 (GlcNAc)3 (Cer)1 + H+ + UDP  (Golgi apparatus)

33. UDP-GlcNAc:betaGal beta-1,3-N-acetylglucosaminyltransferase 3, Golgi apparatus
   (Gal)3 (Glc)1 (GlcNAc)3 (Cer)1 + UDPgalactose => I-antigen + H+ + UDP  (Golgi apparatus)

34. Galactoside 2-alpha-L-fucosyltransferase 1
   I-antigen + 2 GDP-L-fucose => (Gal)4 (Glc)1 (GlcNAc)3 (LFuc)2 (Cer)1 + 2 GDP + 2 H+  (Golgi apparatus)

35. ABO blood group (transferase A, alpha 1-3-N-acetylgalactosaminyltransferase; transferase B, alpha 1-3-galactosyltransferase)
   (Gal)4 (Glc)1 (GlcNAc)3 (LFuc)2 (Cer)1 + 2 UDPgalactose => (Gal)6 (Glc)1 (GlcNAc)3 (LFuc)2 (Cer)1 + 2 H+ + 2 UDP  (Golgi apparatus)

36. Galactoside 2-alpha-L-fucosyltransferase 1
   Lactoneotetraosylceramide + GDP-L-fucose => Type IIH glycolipid + GDP + H+  (Golgi apparatus)

37. Alpha-(1,3)-fucosyltransferase
   Type IIH glycolipid + GDP-L-fucose => Ley glycolipid + GDP + H+  (Golgi apparatus)

38. ABO blood group (transferase A, alpha 1-3-N-acetylgalactosaminyltransferase; transferase B, alpha 1-3-galactosyltransferase)
   Type IIH glycolipid + UDPgalactose => (Gal)3 (Glc)1 (GlcNAc)1 (LFuc)1 (Cer)1 + H+ + UDP  (Golgi apparatus)

39. ABO blood group (transferase A, alpha 1-3-N-acetylgalactosaminyltransferase; transferase B, alpha 1-3-galactosyltransferase)
   Type IIH glycolipid + UDP-N-acetyl-D-galactosamine => (Gal)2 (GalNAc)1 (Glc)1 (GlcNAc)1 (LFuc)1 (Cer)1 + H+ + UDP  (Golgi apparatus)

40. UDP-GlcNAc:betaGal beta-1,3-N-acetylglucosaminyltransferase 3, Golgi apparatus
   (Gal)2 (GalNAc)1 (Glc)1 (GlcNAc)1 (LFuc)1 (Cer)1 + UDPgalactose => (Gal)3 (GalNAc)1 (Glc)1 (GlcNAc)1 (LFuc)1 (Cer)1 + H+ + UDP  (Golgi apparatus)

41. Galactoside 2-alpha-L-fucosyltransferase 1
   (Gal)3 (GalNAc)1 (Glc)1 (GlcNAc)1 (LFuc)1 (Cer)1 + GDP-L-fucose => Type IIIH glycolipid + GDP + H+  (Golgi apparatus)

42. ABO blood group (transferase A, alpha 1-3-N-acetylgalactosaminyltransferase; transferase B, alpha 1-3-galactosyltransferase)
   Type IIIH glycolipid + UDP-N-acetyl-D-galactosamine => Type IIIA glycolipid + H+ + UDP  (Golgi apparatus)

43. Alpha-(1,3)-fucosyltransferase
   Lactoneotetraosylceramide + GDP-L-fucose => Lacto-N-fucopentaosyl III ceramide + GDP + H+  (Golgi apparatus)

44. Type 2 lactosamine alpha-2,3-sialyltransferase, EC 2.4.99.10
   CMP-N-acetylneuraminate + Lactoneotetraosylceramide => Sialyl-3-paragloboside + CMP + H+  (Golgi apparatus)

45. Alpha-(1,3)-fucosyltransferase
   Sialyl-3-paragloboside + GDP-L-fucose => IV3-a-NeuAc,III3-a-Fuc-nLc4Cer + GDP + H+  (Golgi apparatus)

46. Alpha-2,8-sialyltransferase 8E
   Sialyl-3-paragloboside + CMP-N-acetylneuraminate => 3',8'-LD1 + CMP + H+  (Golgi apparatus)